One subsystem of Path2Models BMID000000141770, a genome-scale metabolic model of Thermobispora bispora (strain ATCC 19993 / DSM 43833 / CBS 139.67 / JCM 10125 / NBRC 14880 / R51): 5 reactions and 13 genes.
The model assigns no subsystems; reactions are grouped by the KEGG pathway of their KEGG reaction, so a group may be only a fragment of its pathway. Arrows are two-way because the pipeline did not curate directions.

- H(+) + NADH(2-) + dioxygen + toluene <=> toluene-cis-1,2-dihydrodiol + NAD(+) in the intracellular. toluene,NADH:oxygen oxidoreductase (1,2-hydroxylating) (EC 1.14.12.11), encoded by Tbis_1970. KEGG R03559.
- H2O + 3-Chloro-2-methyldienelactone <=> H(+) + 3-chloro-2-methyl-maleylacetate in the intracellular. dienelactone hydrolase (EC 3.1.1.45), encoded by Tbis_2726. KEGG R09220.
- H2O + 2-chloro-5-methyl-dienelactone <=> H(+) + 2-chloro-5-methyl-maleylacetate in the intracellular. dienelactone hydrolase (EC 3.1.1.-, 3.1.1.45), encoded by Tbis_2726. KEGG R09222.
- H2O + 4-methyl-3-oxoadipate-enol-lactone <=> H(+) + 4-methyl-3-oxoadipate in the intracellular. R09226 (EC 3.1.1.-, 3.1.1.24), encoded by MetaCyc_GHSI_2879_MONOMER. KEGG R09226.
- H2O + (E)-2-benzylidenesuccinyl-CoA(5-) <=> 2-carboxymethyl-3-hydroxyphenylpropionyl-CoA in the intracellular. R05599 (EC 4.2.1.-), encoded by MetaCyc_GHSI_425_MONOMER or MetaCyc_GHSI_531_MONOMER or MetaCyc_GHSI_1984_MONOMER or MetaCyc_GHSI_2115_MONOMER or MetaCyc_GHSI_2146_MONOMER or MetaCyc_GHSI_2177_MONOMER or MetaCyc_GHSI_2901_MONOMER or MetaCyc_GHSI_3068_MONOMER or MetaCyc_GHSI_3261_MONOMER or MetaCyc_GHSI_3537_MONOMER. KEGG R05599.

Genes: Tbis_1970, Tbis_2726, MetaCyc_GHSI_2879_MONOMER, MetaCyc_GHSI_425_MONOMER, MetaCyc_GHSI_531_MONOMER, MetaCyc_GHSI_1984_MONOMER, MetaCyc_GHSI_2115_MONOMER, MetaCyc_GHSI_2146_MONOMER, MetaCyc_GHSI_2177_MONOMER, MetaCyc_GHSI_2901_MONOMER, MetaCyc_GHSI_3068_MONOMER, MetaCyc_GHSI_3261_MONOMER, MetaCyc_GHSI_3537_MONOMER

Subsystem: Toluene degradation